Path2Models BMID000000142722: Glutathione metabolism
Organism: Escherichia coli UMNK88
19 reactions and 18 genes.
The model assigns no subsystems; reactions are grouped by the KEGG pathway of their KEGG reaction, so a group may be only a fragment of its pathway. Arrows are two-way because the pipeline did not curate directions.

1. D-glucose-6-phosphate:NADP+ 1-oxidoreductase, EC 1.1.1.49
   H(+) + 6-O-phosphono-D-glucono-1,5-lactone + NADPH <=> NADP(+) + beta-D-glucose 6-phosphate(2-)  (intracellular)
   Genes: UMNK88_2323

2. 6-phospho-D-gluconate:NADP+ 2-oxidoreductase (decarboxylating), EC 1.1.1.-, 1.1.1.44
   CO(2) + D-ribulose 5-phosphate(2-) + NADPH <=> 6-phosphonatooxy-D-gluconate + NADP(+)  (intracellular)
   Genes: UMNK88_2577

3. Isocitrate:NADP+ oxidoreductase (decarboxylating), EC 1.1.1.42
   CO(2) + 2-oxoglutarate + NADPH <=> NADP(+) + isocitrate(3-)  (intracellular)
   Genes: UMNK88_1468

4. glutathione:NADP+ oxidoreductase, EC 1.6.4.2, 1.8.1.7
   H(+) + glutathione disulfide(2-) + NADPH <=> NADP(+) + 2 glutathione  (intracellular)
   Genes: UMNK88_4275

5. glutathione:hydrogen-peroxide oxidoreductase, EC 1.11.1.9
   hydrogen peroxide + 2 glutathione <=> glutathione disulfide(2-) + 2 H2O  (intracellular)
   Genes: UMNK88_2173

6. gamma-L-glutamyl-L-cysteine:glycine ligase (ADP-forming), EC 6.3.2.3
   H(+) + glutathione + ADP + phosphate <=> glycine + ATP + L-gamma-glutamyl-L-cysteinate(1-)  (intracellular)
   Genes: UMNK88_3643

7. L-glutamate:L-cysteine gamma-ligase (ADP-forming), EC 6.3.2.2
   H(+) + L-gamma-glutamyl-L-cysteinate(1-) + ADP + phosphate <=> ATP + L-cysteine zwitterion + L-glutamate  (intracellular)
   Genes: UMNK88_3358

8. L-cysteinylglycine dipeptidase, EC 3.4.11.1, 3.4.11.2, 3.4.11.23, 3.4.13.-, 3.4.13.18, 3.4.13.3
   H2O + L-cysteinylglycine <=> glycine + L-cysteine zwitterion  (intracellular)
   Genes: UMNK88_1087 or UMNK88_5205 or UMNK88_3175 or UMNK88_271

9. R04951, EC 3.4.11.1, 3.4.11.2, 3.4.11.23, 3.4.13.-
   H2O + R-S-Cysteinylglycine <=> S-alkyl-L-cysteine + glycine  (intracellular)
   Genes: UMNK88_1087 or UMNK88_5205 or UMNK88_3175 or UMNK88_271

10. (5-Glutamyl)-peptide:amino-acid 5-glutamyltransferase, EC 2.3.2.2
   H2O + R-S-Glutathione <=> H(+) + R-S-Cysteinylglycine + L-glutamate  (intracellular)
   Genes: UMNK88_4215

11. glutathione gamma-glutamylaminopeptidase, EC 2.3.2.2, 3.4.11.4, 3.4.19.13
   H2O + glutathione <=> L-cysteinylglycine + L-glutamate  (intracellular)
   Genes: UMNK88_4215

12. glutathione:L-amino-acid 5-glutamyltransferase, EC 2.3.2.2
   H(+) + an L-amino acid + glutathione <=> 5-L-glutamyl amino acid + L-cysteinylglycine  (intracellular)
   Genes: UMNK88_4215

13. RX:glutathione R-transferase, EC 2.5.1.18
   hexyl group + R-S-Glutathione <=> glutathione + RX  (intracellular)
   Genes: UMNK88_2095 or UMNK88_2853

14. gamma-L-glutamyl-L-cysteinyl-glycine:spermidine ligase (ADP-forming), EC 6.3.1.8, 6.3.1.9
   H(+) + glutathionylspermidinium(2+) + ADP + phosphate <=> spermidine(3+) + ATP + glutathione  (intracellular)
   Genes: UMNK88_3745

15. gamma-L-glutamyl-L-cysteinyl-glycine:spermidine amidase, EC 3.5.1.-, 3.5.1.78
   spermidine(3+) + glutathione <=> glutathionylspermidinium(2+) + H2O  (intracellular)
   Genes: UMNK88_3745

16. S-adenosylmethioninamine:putrescine 3-aminopropyltransferase, EC 2.5.1.16
   H(+) + spermidine(3+) + 5'-S-methyl-5'-thioadenosine <=> putrescine + S-adenosylmethioninaminium  (intracellular)
   Genes: UMNK88_119

17. S-adenosylmethioninamine:spermidine 3-aminopropyltransferase, EC 2.5.1.16, 2.5.1.22
   H(+) + 5'-S-methyl-5'-thioadenosine + spermine(4+) <=> spermidine(3+) + S-adenosylmethioninaminium  (intracellular)
   Genes: UMNK88_119

18. S-adenosylmethioninamine:cadaverine 3-aminopropyltransferase, EC 2.5.1.16
   H(+) + 5'-S-methyl-5'-thioadenosine + aminopropylcadaverine <=> S-adenosylmethioninaminium + cadaverine  (intracellular)
   Genes: UMNK88_119

19. L-ornithine carboxy-lyase (putrescine-forming), EC 4.1.1.17
   H(+) + L-ornithinium(1+) <=> putrescine + CO(2)  (intracellular)
   Genes: UMNK88_3664 or UMNK88_729

Genes: UMNK88_2577, UMNK88_2323, UMNK88_119, UMNK88_3664, UMNK88_729, UMNK88_1087, UMNK88_5205, UMNK88_3175, UMNK88_271, UMNK88_4215, UMNK88_2173, UMNK88_1468, UMNK88_3643, UMNK88_3358, UMNK88_2095, UMNK88_2853, UMNK88_3745, UMNK88_4275